One subsystem of EMBL GEMs Anaerococcus tetradius ATCC 35098, a genome-scale metabolic model of Anaerococcus tetradius ATCC 35098: 4 reactions and 3 genes.
The model file names no subsystems; reactions are grouped by the subsystem or pathway that their identifiers have in BiGG, VMH, KEGG or MetaCyc, so a group may be only a fragment of its pathway.

- H2O + (R)-S-Lactoylglutathione → Reduced glutathione + H+ + D-Lactate in the cytosol. Hydroxyacylglutathione hydrolase (EC 3.1.2.6), encoded by WP_004836011.1.
- H+ + D-Lactaldehyde + NADH ⇌ (R)-Propane-1,2-diol + NAD+ in the cytosol. Lacaldehyde reductase (R-propane-1,2-diol forming) (EC 1.1.1.77), no gene assigned.
- Dihydroxyacetone phosphate → Methylglyoxal + Phosphate in the cytosol. Methylglyoxal synthase (EC 4.2.3.3), encoded by WP_004837594.1 (can also be spontaneous).
- H+ + Methylglyoxal + NADPH → Acetol + NADP+ in the cytosol. Aldose reductase (methylglyoxal) (EC 1.1.1.-), encoded by WP_004837274.1.

Subsystem: Methylglyoxal Metabolism